1321369.3 (emmamglass/PATHGENN): genome-scale metabolic model of Staphylococcus aureus Bmb9393
File 1321369.3.sbml in the GitHub repository emmamglass/PATHGENN.

The model has 1158 reactions, 1213 metabolites and 895 genes. Metabolites by compartment: cytosol 1175, extracellular 38.
The model file names no subsystems; reactions are grouped by the subsystem or pathway that their identifiers have in BiGG, VMH, KEGG or MetaCyc, so a group may be only a fragment of its pathway.

Subsystems (reactions, genes):
- Reactions with no subsystem: 97, 128
- Purine metabolism: 80, 76
- Pyrimidine metabolism: 71, 55
- Exchange and demand reactions: 43, 0
- Fatty acid biosynthesis: 39, 17
- Transport: 36, 0
- Arginine and proline metabolism: 33, 44
- Glycolysis / Gluconeogenesis: 31, 56
- Glycine, serine and threonine metabolism: 28, 35
- Cysteine and methionine metabolism: 24, 26
- Ubiquinone and other terpenoid-quinone biosynthesis: 22, 21
- Porphyrin and chlorophyll metabolism: 22, 31
- Pentose phosphate pathway: 21, 28
- Metabolism of xenobiotics by cytochrome P450: 20, 6
- Phenylalanine, tyrosine and tryptophan biosynthesis: 19, 24
- Fatty acid elongation: 19, 5
- Amino sugar and nucleotide sugar metabolism: 18, 24
- Alanine, aspartate and glutamate metabolism: 18, 23
- Valine, leucine and isoleucine biosynthesis: 17, 11
- Folate biosynthesis: 16, 14
- Glycerophospholipid metabolism: 16, 21
- Histidine metabolism: 15, 19
- Pantothenate and CoA biosynthesis: 15, 15
- Pyruvate metabolism: 14, 28
- Nicotinate and nicotinamide metabolism: 14, 17
- Valine, leucine and isoleucine degradation: 14, 11
- Starch and sucrose metabolism: 13, 16
- Galactose metabolism: 13, 20
- One carbon pool by folate: 13, 11
- Phenylalanine metabolism: 12, 21
- Citrate cycle (TCA cycle): 12, 15
- Tryptophan metabolism: 12, 15
- Terpenoid backbone biosynthesis: 12, 11
- Riboflavin metabolism: 12, 17
- Lysine biosynthesis: 10, 15
- Drug metabolism - other enzymes: 10, 11
- Methane metabolism: 10, 10
- Thiamine metabolism: 9, 12
- Glycerolipid metabolism: 9, 18
- Peptidoglycan biosynthesis: 9, 10
- Fructose and mannose metabolism: 9, 16
- Pentose and glucuronate interconversions: 9, 13
- Benzoate degradation: 8, 10
- Glutathione metabolism: 8, 7
- Selenocompound metabolism: 7, 24
- Biotin metabolism: 7, 7
- Glyoxylate and dicarboxylate metabolism: 7, 20
- Propanoate metabolism: 7, 10
- Fatty Acid Degradation: 7, 13
- Vitamin B6 metabolism: 7, 8
- beta-Alanine metabolism: 6, 7
- Limonene and pinene degradation: 6, 10
- Butanoate metabolism: 6, 5
- Glucosinolate biosynthesis: 6, 1
- Sulfur metabolism: 4, 8
- Drug metabolism - cytochrome P450: 4, 6
- Primary bile acid biosynthesis: 4, 1
- Nitrotoluene degradation: 4, 2
- Streptomycin biosynthesis: 4, 12
- D-Alanine metabolism: 4, 8
- Nitrogen metabolism: 4, 12
- Aminobenzoate degradation: 4, 5
- Chloroalkane and chloroalkene degradation: 4, 8
- Tyrosine metabolism: 3, 6
- Chlorocyclohexane and chlorobenzene degradation: 3, 6
- alpha-Linolenic acid metabolism: 3, 1
- Ascorbate and aldarate metabolism: 3, 11
- D-Glutamine and D-glutamate metabolism: 3, 4
- Cyanoamino acid metabolism: 3, 2
- Styrene degradation: 3, 5
- Xylene degradation: 3, 3
- Inositol phosphate metabolism: 3, 4
- D-Arginine and D-ornithine metabolism: 3, 2
- Taurine and hypotaurine metabolism: 3, 4
- Carotenoid biosynthesis: 3, 2
- staphyloxanthin biosynthesis: 3, 1
- superpathway of phospholipid biosynthesis I (bacteria): 3, 0
- molybdenum cofactor biosynthesis: 2, 4
- Geraniol degradation: 2, 1
- Sphingolipid metabolism: 2, 2
- Phenylpropanoid biosynthesis: 2, 2
- Caprolactam degradation: 2, 6
- Lipoic acid metabolism: 2, 4
- Arachidonic acid metabolism: 2, 2
- Ether lipid metabolism: 2, 3
- Naphthalene degradation: 2, 4
- Aminoacyl-tRNA biosynthesis: 2, 3
- Lipopolysaccharide biosynthesis: 2, 2
- Carbon fixation in photosynthetic organisms: 2, 4
- fatty acid beta-oxidation II (peroxisome): 2, 1
- thiazole biosynthesis III (eukaryotes): 2, 0
- superpathway of cytosolic glycolysis (plants), pyruvate dehydrogenase and TCA cycle: 1, 5
- Ethylbenzene degradation: 1, 1
- pyruvate fermentation to acetate and lactate I: 1, 6
- superpathway of seleno-compound metabolism: 1, 3
- Biosynthesis of unsaturated fatty acids: 1, 4
- unsaturated, even numbered fatty acid beta-oxidation: 1, 1
- Butirosin and neomycin biosynthesis: 1, 3
- Steroid degradation: 1, 1
- N-Glycan biosynthesis: 1, 1
- Lysine degradation: 1, 1
- Polyketide sugar unit biosynthesis: 1, 1
- Retinol metabolism: 1, 3
- Carbon fixation pathways in prokaryotes: 1, 1
- glycerol degradation V: 1, 5
- Steroid hormone biosynthesis: 1, 1
- 4-hydroxyphenylacetate degradation: 1, 1
- superpathway of (Kdo)2-lipid A biosynthesis: 1, 1
- ribose phosphorylation: 1, 1
- Biosynthesis of ansamycins: 1, 2
- trehalose degradation I (low osmolarity): 1, 1
- beta-alanine biosynthesis II: 1, 3
- Penicillin and cephalosporin biosynthesis: 1, 1
- Synthesis and degradation of ketone bodies: 1, 2
- Steroid biosynthesis: 1, 1
- citrate lyase activation: 1, 1
- C5-Branched dibasic acid metabolism: 1, 2
- Phosphonate and phosphinate metabolism: 1, 1
- base-degraded thiamine salvage: 1, 1
- enterobacterial common antigen biosynthesis: 1, 1
- iron reduction and absorption: 1, 0
- superpathway of fatty acid biosynthesis II (plant): 1, 0
- L-lysine biosynthesis I: 1, 0
- poly(ribitol phosphate) wall teichoic acid biosynthesis I (B. subtilis): 1, 0
- rubber biosynthesis: 1, 0

Biomass reaction Biomass Reaction: 0.4 Protein biosynthesis + 0.15 RNA transcription + 0.05 DNA replication + 0.05 Lipid + 0.2 Cell Wall polymer + 0.2 Cofactor Pool + 20 H2O + 20 ATP => Biomass + 20 ADP + 20 Phosphate